filtered-Reactions.tbl (DriesClose/Validation-PaRMMoSaHN): streptomycin biosynthesis
Organism: an organism or community that the file does not name
5 reactions and 2 genes.

1. alpha-D-Glucose 1-phosphate 1,6-phosphomutase, EC 5.4.2.2, 2.7.5.1
   Glucose-1-phosphate ⇌ D-glucose-6-phosphate  (cytosol)
   Genes: BPNJPA_01295

2. D-Ribose 1,5-phosphomutase, EC 5.4.2.7, 2.7.5.6
   Ribose 1-phosphate ⇌ ribose-5-phosphate  (cytosol)
   Genes: BPNJPA_00425 or BPNJPA_01295

3. alpha-D-Hexose 1-phosphate 1,6-phosphomutase, EC 5.4.2.2, 2.7.5.1
   alpha-D-Hexose 1-phosphate ⇌ alpha-D-Hexose 6-phosphate  (cytosol)
   Genes: BPNJPA_01295

4. alpha-D-glucose 1,6-phosphomutase, EC 5.4.2.2, 2.7.5.1
   Glucose-1-phosphate ⇌ beta-D-Glucose 6-phosphate  (cytosol)
   Genes: BPNJPA_01295

5. D-Ribose 1,5-phosphomutase, EC 5.4.2.7, 2.7.5.6
   Ribose 1-phosphate ⇌ alpha-D-Ribose 5-phosphate  (cytosol)
   Genes: BPNJPA_00425 or BPNJPA_01295